One subsystem of ecoli-GEM (hongzhonglu/AlphaGEM), a genome-scale metabolic model of Escherichia coli str. K-12 substr. MG1655: 42 reactions and 17 genes.
The model file names no subsystems; reactions are grouped by the subsystem or pathway that their identifiers have in BiGG, VMH, KEGG or MetaCyc, so a group may be only a fragment of its pathway.

1. acyl-CoA dehydrogenase (octadecanoyl-CoA)
   Stearoyl-CoA (n-C18:0CoA) + Flavin adenine dinucleotide oxidized <=> Flavin adenine dinucleotide reduced + trans-Octadec-2-enoyl-CoA  (cytoplasm)
   Genes: fadE

2. 3-hydroxyacyl-CoA dehydratase (3-hydroxyoctadecanoyl-CoA), EC 4.2.1.134, 4.2.1.17
   (S)-3-Hydroxyoctadecanoyl-CoA <=> H2O + trans-Octadec-2-enoyl-CoA  (cytoplasm)
   Genes: fadJ or fadB

3. 3-cis-2-trans-enoyl-CoA isomerase, EC 5.3.3.8
   Octadecenoyl-CoA (n-C18:1CoA) <=> trans-Octadec-2-enoyl-CoA  (cytoplasm)
   Genes: fadB

4. acyl-CoA dehydrogenase (dodecanoyl-CoA), EC 1.3.3.6, 1.3.8.7, 1.3.8.8
   Dodecanoyl-CoA (n-C12:0CoA) + Flavin adenine dinucleotide oxidized <=> trans-Dodec-2-enoyl-CoA + Flavin adenine dinucleotide reduced  (cytoplasm)
   Genes: fadE

5. 3-hydroxyacyl-CoA dehydratase (3-hydroxydodecanoyl-CoA), EC 4.2.1.17, 4.2.1.74
   (S)-3-Hydroxydodecanoyl-CoA <=> H2O + trans-Dodec-2-enoyl-CoA  (cytoplasm)
   Genes: fadJ or fadB

6. acyl-CoA dehydrogenase (octanoyl-CoA), EC 1.3.3.6, 1.3.8.7, 1.3.8.8
   Octanoyl-CoA (n-C8:0CoA) + Flavin adenine dinucleotide oxidized <=> Flavin adenine dinucleotide reduced + trans-Oct-2-enoyl-CoA  (cytoplasm)
   Genes: fadE

7. 3-hydroxyacyl-CoA dehydratase (3-hydroxyoctanoyl-CoA), EC 4.2.1.17, 4.2.1.74
   (S)-3-Hydroxyoctanoyl-CoA <=> H2O + trans-Oct-2-enoyl-CoA  (cytoplasm)
   Genes: fadJ or fadB

8. acyl-CoA dehydrogenase (hexanoyl-CoA), EC 1.3.99.3
   Hexanoyl-CoA (n-C6:0CoA) + Flavin adenine dinucleotide oxidized <=> Flavin adenine dinucleotide reduced + trans-Hex-2-enoyl-CoA  (cytoplasm)
   Genes: fadE

9. 3-hydroxyacyl-CoA dehydratase (3-hydroxyhexanoyl-CoA), EC 4.2.1.17, 4.2.1.74
   (S)-3-Hydroxyhexanoyl-CoA <=> H2O + trans-Hex-2-enoyl-CoA  (cytoplasm)
   Genes: fadJ or fadB

10. acyl-CoA dehydrogenase (decanoyl-CoA), EC 1.3.99.3
   Decanoyl-CoA (n-C10:0CoA) + Flavin adenine dinucleotide oxidized <=> Flavin adenine dinucleotide reduced + trans-Dec-2-enoyl-CoA  (cytoplasm)
   Genes: fadE

11. 3-hydroxyacyl-CoA dehydratase (3-hydroxydecanoyl-CoA), EC 4.2.1.17, 4.2.1.74
   (S)-3-Hydroxydecanoyl-CoA <=> H2O + trans-Dec-2-enoyl-CoA  (cytoplasm)
   Genes: fadJ or fadB

12. acyl-CoA dehydrogenase (tetradecanoyl-CoA), EC 1.3.3.6, 1.3.8.7, 1.3.8.8
   Tetradecanoyl-CoA (n-C14:0CoA) + Flavin adenine dinucleotide oxidized <=> Flavin adenine dinucleotide reduced + trans-Tetradec-2-enoyl-CoA  (cytoplasm)
   Genes: fadE

13. 3-hydroxyacyl-CoA dehydratase (3-hydroxytetradecanoyl-CoA), EC 4.2.1.17, 4.2.1.74
   (S)-3-Hydroxytetradecanoyl-CoA <=> H2O + trans-Tetradec-2-enoyl-CoA  (cytoplasm)
   Genes: fadJ or fadB

14. 3-cis-2-trans-enoyl-CoA isomerase, EC 5.3.3.8
   Tetradecenoyl-CoA (n-C14:1CoA) <=> trans-Tetradec-2-enoyl-CoA  (cytoplasm)
   Genes: fadB

15. 3-hydroxyacyl-CoA dehydrogenase (3-oxooctadecanoyl-CoA), peroxisomal, EC 1.1.1.35
   3-Oxooctadecanoyl-CoA + H+ + Nicotinamide adenine dinucleotide - reduced <=> Nicotinamide adenine dinucleotide + (S)-3-Hydroxyoctadecanoyl-CoA  (cytoplasm)
   Genes: fadB or fadJ

16. acetyl-CoA acyltransferase (hexadecanoyl-CoA), (r)
   3-Oxooctadecanoyl-CoA + Coenzyme A <=> Acetyl-CoA + Palmitoyl-CoA (n-C16:0CoA)  (cytoplasm)
   Genes: fadI or fadA

17. acetyl-CoA carboxylase, EC 6.4.1.2
   Bicarbonate + ATP + Acetyl-CoA => H+ + Phosphate + ADP + Malonyl-CoA  (cytoplasm)
   Genes: accD and accB and accC and accA

18. Malonyl-CoA-ACP transacylase, EC 2.3.1.-, 2.3.1.0, 2.3.1.39
   acyl carrier protein + Malonyl-CoA <=> Coenzyme A + Malonyl-[acyl-carrier protein]  (cytoplasm)
   Genes: acpP and fabD

19. Malonyl-ACP decarboxylase, EC 2.3.1, 4.1.1.87
   H+ + Malonyl-[acyl-carrier protein] => Acetyl-ACP + CO2  (cytoplasm)
   Genes: fabB

20. beta-ketoacyl-ACP synthase, EC 2.3.1.-, 2.3.1.179, 2.3.1.180
   Acetyl-ACP + H+ + Malonyl-[acyl-carrier protein] => acyl carrier protein + Acetoacetyl-ACP + CO2  (cytoplasm)
   Genes: fabB or fabF

21. Acetyl-CoA ACP transacylase, EC 2.3.1.-, 2.3.1.179, 2.3.1.180
   acyl carrier protein + Acetyl-CoA <=> Acetyl-ACP + Coenzyme A  (cytoplasm)
   Genes: acpP and fabH

22. beta-ketoacyl-ACP synthase (2), EC 2.3.1.180
   H+ + Acetyl-CoA + Malonyl-[acyl-carrier protein] => Acetoacetyl-ACP + CO2 + Coenzyme A  (cytoplasm)
   Genes: fabH

23. acetyl-CoA C-acyltransferase (tetradecanoyl-CoA) (r)
   Acetyl-CoA + Tetradecanoyl-CoA (n-C14:0CoA) <=> Coenzyme A + 3-Oxohexadecanoyl-CoA  (cytoplasm)
   Genes: fadI or fadA

24. 3-hydroxyacyl-CoA dehydrogenase (3-oxohexadecanoyl-CoA), EC 1.1.1.211, 1.1.1.35
   H+ + 3-Oxohexadecanoyl-CoA + Nicotinamide adenine dinucleotide - reduced <=> Nicotinamide adenine dinucleotide + (S)-3-Hydroxyhexadecanoyl-CoA  (cytoplasm)
   Genes: fadJ or fadB

25. 3-hydroxyacyl-CoA dehydratase (3-hydroxyhexadecanoyl-CoA), EC 4.2.1.17, 4.2.1.74
   (S)-3-Hydroxyhexadecanoyl-CoA <=> H2O + trans-Hexadec-2-enoyl-CoA  (cytoplasm)
   Genes: fadJ or fadB

26. acyl-CoA dehydrogenase (hexadecanoyl-CoA), EC 1.3.3.6, 1.3.8.7, 1.3.8.8
   Palmitoyl-CoA (n-C16:0CoA) + Flavin adenine dinucleotide oxidized <=> Flavin adenine dinucleotide reduced + trans-Hexadec-2-enoyl-CoA  (cytoplasm)
   Genes: fadE

27. 3-cis-2-trans-enoyl-CoA isomerase, EC 5.3.3.8
   Hexadecenoyl-CoA (n-C16:1CoA) <=> trans-Hexadec-2-enoyl-CoA  (cytoplasm)
   Genes: fadB

28. acetyl-CoA C-acyltransferase (butanoyl-CoA) (r)
   Acetyl-CoA + Butanoyl-CoA <=> Coenzyme A + 3-Oxohexanoyl-CoA  (cytoplasm)
   Genes: fadI or fadA

29. 3-hydroxyacyl-CoA dehydrogenase (3-oxohexanoyl-CoA), EC 1.1.1.211, 1.1.1.35
   H+ + Nicotinamide adenine dinucleotide - reduced + 3-Oxohexanoyl-CoA <=> Nicotinamide adenine dinucleotide + (S)-3-Hydroxyhexanoyl-CoA  (cytoplasm)
   Genes: fadB or fadJ

30. acetyl-CoA C-acyltransferase (hexanoyl-CoA) (r)
   Acetyl-CoA + Hexanoyl-CoA (n-C6:0CoA) <=> Coenzyme A + 3-Oxooctanoyl-CoA  (cytoplasm)
   Genes: fadI or fadA

31. 3-hydroxyacyl-CoA dehydrogenase (3-oxooctanoyl-CoA), EC 1.1.1.211, 1.1.1.35
   H+ + Nicotinamide adenine dinucleotide - reduced + 3-Oxooctanoyl-CoA <=> Nicotinamide adenine dinucleotide + (S)-3-Hydroxyoctanoyl-CoA  (cytoplasm)
   Genes: fadB or fadJ

32. acetyl-CoA C-acyltransferase (octanoyl-CoA) (r)
   Acetyl-CoA + Octanoyl-CoA (n-C8:0CoA) <=> Coenzyme A + 3-Oxodecanoyl-CoA  (cytoplasm)
   Genes: fadI or fadA

33. 3-hydroxyacyl-CoA dehydrogenase (3-oxodecanoyl-CoA), EC 1.1.1.211, 1.1.1.35
   H+ + Nicotinamide adenine dinucleotide - reduced + 3-Oxodecanoyl-CoA <=> Nicotinamide adenine dinucleotide + (S)-3-Hydroxydecanoyl-CoA  (cytoplasm)
   Genes: fadB or fadJ

34. acetyl-CoA C-acyltransferase (decanoyl-CoA) (r)
   Acetyl-CoA + Decanoyl-CoA (n-C10:0CoA) <=> Coenzyme A + 3-Oxododecanoyl-CoA  (cytoplasm)
   Genes: fadA or fadI

35. 3-hydroxyacyl-CoA dehydrogenase (3-oxododecanoyl-CoA), EC 1.1.1.211, 1.1.1.35
   H+ + Nicotinamide adenine dinucleotide - reduced + 3-Oxododecanoyl-CoA <=> Nicotinamide adenine dinucleotide + (S)-3-Hydroxydodecanoyl-CoA  (cytoplasm)
   Genes: fadB or fadJ

36. acetyl-CoA C-acyltransferase (dodecanoyl-CoA) (r)
   Acetyl-CoA + Dodecanoyl-CoA (n-C12:0CoA) <=> Coenzyme A + 3-Oxotetradecanoyl-CoA  (cytoplasm)
   Genes: fadI or fadA

37. 3-hydroxyacyl-CoA dehydrogenase (3-oxotetradecanoyl-CoA), EC 1.1.1.211, 1.1.1.35
   H+ + Nicotinamide adenine dinucleotide - reduced + 3-Oxotetradecanoyl-CoA <=> Nicotinamide adenine dinucleotide + (S)-3-Hydroxytetradecanoyl-CoA  (cytoplasm)
   Genes: fadB or fadJ

38. acetyl-CoA C-acetyltransferase
   2 Acetyl-CoA <=> Acetoacetyl-CoA + Coenzyme A  (cytoplasm)
   Genes: atoB or fadI or fadA

39. 3-hydroxyacyl-CoA dehydrogenase (acetoacetyl-CoA), EC 1.1.1.35
   H+ + Acetoacetyl-CoA + Nicotinamide adenine dinucleotide - reduced <=> (S)-3-Hydroxybutanoyl-CoA + Nicotinamide adenine dinucleotide  (cytoplasm)
   Genes: fadB or fadJ

40. 3-hydroxyacyl-CoA dehydratase (3-hydroxybutanoyl-CoA), EC 4.2.1.150, 4.2.1.17, 4.2.1.55
   (S)-3-Hydroxybutanoyl-CoA <=> H2O + Crotonoyl-CoA  (cytoplasm)
   Genes: fadJ or fadB

41. acyl-CoA dehydrogenase (butanoyl-CoA)
   Crotonoyl-CoA + Flavin adenine dinucleotide reduced => Butanoyl-CoA + Flavin adenine dinucleotide oxidized  (cytoplasm)
   Genes: ydiO

42. acetyl-CoA:oxalate CoA-transferase
   Oxalate + Acetyl-CoA <=> Acetate + Oxalyl-CoA  (cytoplasm)
   Genes: yfdE

Genes: fadJ, fadB, fabB, accD, accB, accC, accA, fabF, acpP, fabD, fabH, fadI, fadA, atoB, fadE, ydiO, yfdE

Subsystem: Membrane Lipid Metabolism